One subsystem of acIB-AMD-6 (joshamilton/Hamilton_acI_2017), a genome-scale metabolic model of an organism or community that the file does not name: 4 reactions and 4 genes.
The model file names no subsystems; reactions are grouped by the subsystem or pathway that their identifiers have in BiGG, VMH, KEGG or MetaCyc, so a group may be only a fragment of its pathway.

1. 2,3-Dihydroxy-3-methylbutanoate:NADP+ oxidoreductase (isomerizing), EC 1.1.1.86
   ALCTT <-> 2,3-Dihydroxy-isovalerate  (cytosol)
   Genes: acIB-AMD-6_CDS_1051

2. 2,3-Dihydroxy-3-methylbutanoate hydro-lyase, EC 4.2.1.9
   2,3-Dihydroxy-isovalerate -> 3-Methyl-2-oxobutanoate  (cytosol)
   Genes: acIB-AMD-6_CDS_1048

3. ATP:pantetheine-4'-phosphate adenylyltransferase, EC 2.7.7.3
   ATP + Phosphopantetheine <-> Dephospho-CoA  (cytosol)
   Genes: acIB-AMD-6_CDS_788 or acIB-AMD-6_CDS_663

4. Pantoate NADP 2 oxidoreductase, EC 1.1.1.169
   Pantoate <-> 2-Dehydropantoate  (cytosol)
   Genes: acIB-AMD-6_CDS_1051

Genes: acIB-AMD-6_CDS_1048, acIB-AMD-6_CDS_1051, acIB-AMD-6_CDS_788, acIB-AMD-6_CDS_663

Subsystem: Pantothenate and CoA biosynthesis